The Consensus Genome-Scale Metabolic Model of Yeast (hongzhonglu/digital_cell_course): Tyrosine metabolism
Organism: Saccharomyces cerevisiae S288C
9 reactions and 7 genes.

reaction | equation | compartment | EC | gene rule | PMID
aldehyde dehydrogenase (tryptophol, NAD) | H+ + indol-3-ylacetaldehyde + NADH => NAD + tryptophol | cytoplasm | 1.1.1.-, 1.1.1.1, 1.1.1.284 | ADH5 [YBR145W] or SFA1 [YDL168W] or ADH1 [YOL086C] | 12702265
aldehyde dehydrogenase (tryptophol, NAD) | H+ + indol-3-ylacetaldehyde + NADH => NAD + tryptophol | mitochondrion | 1.1.1.1 | ADH4 [YGL256W] or ADH3 [YMR083W] | 12499363
tyrosine transaminase | 3-(4-hydroxyphenyl)pyruvate + L-glutamate <=> 2-oxoglutarate + L-tyrosine | cytoplasm | 2.6.1.39, 2.6.1.57 | ARO8 [YGL202W] | 9491082, 9491083
tyrosine transaminase | 3-(4-hydroxyphenyl)pyruvate + L-glutamate => 2-oxoglutarate + L-tyrosine | peroxisome | 2.6.1.1 | AAT2 [YLR027C] | -
acid phosphatase / phosphotransferase | H2O + O(4)-phospho-L-tyrosine => L-tyrosine + phosphate | cytoplasm | - | - | -
4-Hydroxyphenylpyruvate:oxygen oxidoreductase (hydroxylating,decarboxylating) | 3-(4-hydroxyphenyl)pyruvate + oxygen => CO2 + homogentisate | cytoplasm | 1.13.11.27 | - | -
Homogentisate:oxygen 1,2-oxidoreductase (decyclizing) | oxygen + homogentisate => H+ + 4-maleylacetoacetate | cytoplasm | 1.13.11.5 | - | -
4-Maleylacetoacetate cis-trans-isomerase | 4-maleylacetoacetate => 4-fumarylacetoacetate | cytoplasm | 5.2.1.2 | - | -
4-fumarylacetoacetate fumarylhydrolase | H2O + 4-fumarylacetoacetate => fumarate + H+ + acetoacetate | cytoplasm | 3.7.1.2 | - | -